AGORA2 Salmonella enterica subsp enterica serovar Agona str 63 H 87: Bile acid metabolism
Organism: Salmonella enterica subsp enterica serovar Agona str 63 H 87
3 reactions and 2 genes.

reaction | equation | compartment | EC | gene rule | PMID
Glycodeoxycholate hydrolysis by bile salt hydrolase (EC 3.5.1.24), periplasmatic | Glycodeoxycholic Acid + Water → deoxycholic acid + Glycine + proton | periplasm | - | - | -
rxn03289 | 3alpha,7alpha,12alpha,24-Tetrahydroxy-5beta-cholestanoyl-CoA + Nicotinamide adenine dinucleotide ⇌ 3alpha,7alpha,12alpha-trihydroxy-24-oxo-5beta-cholestan-26-oyl-CoA(4-) + proton + Nicotinamide adenine dinucleotide - reduced | cytosol | - | SA63_RS01940 or SA63_RS19510 | -
Taurodeoxycholate hydrolysis by bile salt hydrolase (EC 3.5.1.24), periplasmatic | Water + Taurodeoxycholic acid → deoxycholic acid + Taurine | periplasm | - | - | -

Genes: SA63_RS01940, SA63_RS19510